One subsystem of 1307428.4 (emmamglass/Bacterial_Pathogens_GENRE_Database), a genome-scale metabolic model of Fusobacterium nucleatum subsp. nucleatum ChDC F316: 5 reactions and 8 genes.
The model file names no subsystems; reactions are grouped by the subsystem or pathway that their identifiers have in BiGG, VMH, KEGG or MetaCyc, so a group may be only a fragment of its pathway.
Gene identifiers with a prefix, such as lagg:B0E33_10030, appear to be sequence matches in KEGG and can belong to other species.

reaction | equation | compartment | EC | gene rule | PMID
Indole Acetamide Hydrolase | Indole-3-acetamide + H2O => Indoleacetate + NH3 | cytosol | 3.5.1.4 | lagg:B0E33_10030 or lhg:JMUB5056_0026 or cad:Curi_c17470 or fpf:DCC35_10675 or vei:Veis_0353 | -
Indole-3-acetaldehyde:NAD+ oxidoreductase | Indoleacetaldehyde + H2O + NAD <=> NADH + 2 H+ + Indoleacetate | cytosol | 1.2.1.3 | fhw:RN87_05310 | -
5-Hydroxyindoleacetaldehyde:NAD+ oxidoreductase | 5-Hydroxyindoleacetaldehyde + H2O + NAD <=> 5-Hydroxyindoleacetate + NADH + 2 H+ | cytosol | 1.2.1.3 | fhw:RN87_05310 | -
Acetyl-CoA:aralkylamine N-acetyltransferase | Serotonin + Acetyl-CoA => N-Acetylserotonin + CoA + H+ | cytosol | 2.3.1.87 | csr:Cspa_c14020 | -
L-Tryptophan Indole-Lyase (Deaminating; Pyruvate-Forming) | L-Tryptophan + H2O <=> indol + NH3 + Pyruvate | cytosol | 4.1.99.1 | fnu:FN1943 | -

Subsystem: Tryptophan metabolism